Streptomycin biosynthesis in Pseudomonas stutzeri (strain A1501)
Subsystem of Path2Models BMID000000141999, a genome-scale metabolic model of Pseudomonas stutzeri (strain A1501). It holds 8 reactions and 20 genes.
The model assigns no subsystems; reactions are grouped by the KEGG pathway of their KEGG reaction, so a group may be only a fragment of its pathway. Arrows are two-way because the pipeline did not curate directions.

reaction | equation | compartment | EC | gene rule | PMID
ATP:D-glucose 6-phosphotransferase | H(+) + beta-D-glucose 6-phosphate(2-) + ADP ⇌ ATP + D-glucopyranose | intracellular | 2.7.1.1, 2.7.1.2 | PST_2443 or PST_3499 | -
dTDP-6-deoxy-L-talose:NADP+ 4-oxidoreductase | H(+) + dTDP-4-dehydro-6-deoxy-L-mannose(2-) + NADPH ⇌ NADP(+) + dTDP-6-deoxy-beta-L-mannose | intracellular | 1.1.1.133, 1.1.1.134 | PST_0081 or PST_0815 or PST_3286 or MetaCyc_GJER_81_MONOMER or MetaCyc_GJER_2875_MONOMER or MetaCyc_GJER_3281_MONOMER | -
dTDP-4-dehydro-6-deoxy-D-glucose 3,5-epimerase | dTDP-4-dehydro-6-deoxy-L-mannose(2-) ⇌ dTDP-4-dehydro-6-deoxy-alpha-D-glucose | intracellular | 5.1.3.13 | PST_0082 or MetaCyc_GJER_82_MONOMER | -
dTDPglucose 4,6-hydro-lyase | H2O + dTDP-4-dehydro-6-deoxy-alpha-D-glucose ⇌ dTDP-alpha-D-glucose | intracellular | 4.2.1.46 | PST_0084 or MetaCyc_GJER_84_MONOMER | -
dTTP:alpha-D-glucose-1-phosphate thymidylyltransferase | H(+) + diphosphate(3-) + dTDP-alpha-D-glucose ⇌ H(+) + dTTP(3-) + alpha-D-glucose 1-phosphate(2-) | intracellular | 2.7.7.24, 2.7.7.33 | PST_0083 or MetaCyc_GJER_83_MONOMER | -
alpha-D-Glucose 1-phosphate 1,6-phosphomutase | beta-D-glucose 6-phosphate(2-) ⇌ alpha-D-glucose 1-phosphate(2-) | intracellular | 5.4.2.2, 5.4.2.5 | PST_0470 or PST_4152 | -
1D-myo-inositol-3-phosphate lyase (isomerizing) | beta-D-glucose 6-phosphate(2-) ⇌ 1D-myo-inositol 3-phosphate(2-) | intracellular | 5.5.1.4 | - | -
1D-myo-Inositol 3-phosphate phosphohydrolase | H2O + 1D-myo-inositol 3-phosphate(2-) ⇌ myo-inositol + phosphate | intracellular | 3.1.3.25 | PST_1593 or PST_3046 or MetaCyc_GJER_1592_MONOMER or MetaCyc_GJER_3041_MONOMER | -